beta-Alanine metabolism in Rhizobium leguminosarum
Subsystem of Rhizobium_leguminosarum_2A1_SEED_model (elenagasl/regolith-fertilization-models), a genome-scale metabolic model of Rhizobium leguminosarum. It holds 8 reactions and 22 genes.
The model file names no subsystems; reactions are grouped by the subsystem or pathway that their identifiers have in BiGG, VMH, KEGG or MetaCyc, so a group may be only a fragment of its pathway.

1. 3 Oxopropanoate NAD plus oxidoreductase decarboxylating CoA acetylating, EC 1.2.1.18, 1.2.1.27
   NAD + CoA + 3-Oxopropanoate <=> NADH + CO2 + Acetyl-CoA  (cytosol_0)
   Genes: fig|384.1066.peg.2226

2. N-Acetyl-beta-alanine amidohydrolase, EC 3.5.1.21
   H2O + N-Acetyl-beta-alanine <=> Acetate + beta-Alanine  (cytosol_0)
   Genes: fig|384.1066.peg.1166

3. L-Alanine:3-oxopropanoate aminotransferase, EC 2.6.1.18
   L-Alanine + 3-Oxopropanoate <=> Pyruvate + beta-Alanine  (cytosol_0)
   Genes: fig|384.1066.peg.7847 or fig|384.1066.peg.3035 or fig|384.1066.peg.5291

4. 3 aminopropanal NAD plus oxidoreductase, EC 1.2.1.-, 1.2.1.19, 1.2.1.3
   NADH + 2 H+ + beta-Alanine <=> H2O + NAD + 3-Aminopropanal  (cytosol_0)
   Genes: fig|384.1066.peg.186 or fig|384.1066.peg.2251 or fig|384.1066.peg.4360 or fig|384.1066.peg.7334 or fig|384.1066.peg.5046 or fig|384.1066.peg.6457 or fig|384.1066.peg.6904 or fig|384.1066.peg.7685 or fig|384.1066.peg.6165

5. Pantoate beta alanine ligase AMP forming, EC 6.3.2.1
   ATP + beta-Alanine + Pantoate => PPi + AMP + 2 H+ + PAN  (cytosol_0)
   Genes: fig|384.1066.peg.7920

6. rxn02261, EC 3.1.2.4
   CoA + 2 H+ + Hydracrylic acid <=> H2O + 3-Hydroxypropanoyl-CoA  (cytosol_0)
   Genes: fig|384.1066.peg.2024

7. 3-Hydroxypropionyl-CoA hydro-lyase, EC 4.2.1.116, 4.2.1.17
   3-Hydroxypropanoyl-CoA <=> H2O + Acrylyl-CoA  (cytosol_0)
   Genes: (fig|384.1066.peg.3281 or fig|384.1066.peg.7554 or fig|384.1066.peg.2434 or fig|384.1066.peg.636) or fig|384.1066.peg.2200

8. beta alanyl CoA ammonia lyase acryloyl CoA forming, EC 4.3.1.6
   beta-Alanyl-CoA <=> NH3 + Acrylyl-CoA  (cytosol_0)
   Genes: fig|384.1066.peg.866

Genes: fig|384.1066.peg.2226, fig|384.1066.peg.1166, fig|384.1066.peg.2024, fig|384.1066.peg.7847, fig|384.1066.peg.3035, fig|384.1066.peg.5291, fig|384.1066.peg.3281, fig|384.1066.peg.7554, fig|384.1066.peg.2434, fig|384.1066.peg.636, fig|384.1066.peg.2200, fig|384.1066.peg.866, fig|384.1066.peg.186, fig|384.1066.peg.2251, fig|384.1066.peg.4360, fig|384.1066.peg.7334, fig|384.1066.peg.5046, fig|384.1066.peg.6457, fig|384.1066.peg.6904, fig|384.1066.peg.7685, fig|384.1066.peg.6165, fig|384.1066.peg.7920